O-Glycan biosynthesis in an organism or community that the file does not name
Subsystem of Skeletal Muscle ['T3(81438)'] (ACabbia/tissueModels-distance), a genome-scale metabolic model of an organism or community that the file does not name. It holds 7 reactions and 20 genes.
The model file names no subsystems; reactions are grouped by the subsystem or pathway that their identifiers have in BiGG, VMH, KEGG or MetaCyc, so a group may be only a fragment of its pathway.

- protein-linked serine or threonine residue (O-glycosylation site) + UDP-N-acetyl-D-galactosamine(2-) -> 0.2 Tn antigen + H+ + UDP(3-) in the Golgi apparatus. GalNAc transferase, Golgi apparatus, encoded by HGNC:19873 or HGNC:19875 or HGNC:19877 or HGNC:21531 or HGNC:22946 or HGNC:23242 or HGNC:4123 or HGNC:4124 or HGNC:4125 or HGNC:4126 or HGNC:4127 or HGNC:4128 or HGNC:4129 or HGNC:4130 or HGNC:4131.
- Tn antigen + UDP-N-acetyl-alpha-D-glucosamine(2-) -> Core 3 + H+ + UDP(3-) in the Golgi apparatus. Core 3 beta-GlcNAc-transferase, Golgi apparatus (EC 2.4.1.147), encoded by HGNC:24141.
- Core 3 + UDP-N-acetyl-alpha-D-glucosamine(2-) -> Core 4 + H+ + UDP(3-) in the Golgi apparatus. Core 4 beta6-GalNAc-transferase, Golgi apparatus (EC 2.4.1.148), encoded by HGNC:4205.
- Tn antigen + UDP-N-acetyl-alpha-D-glucosamine(2-) -> Core 6 + H+ + UDP(3-) in the Golgi apparatus. Core 6 beta-GlcNAc-transferase A, Golgi apparatus, encoded by HGNC:4203.
- Core 6 + UDP-D-galactose(2-) -> F1alpha + H+ + UDP(3-) in the Golgi apparatus. N-acetylgalactosamine 4-beta-galactosyltransferase, Golgi apparatus, no gene assigned.
- Tn antigen + UDP-D-galactose(2-) -> T antigen (core 1) + H+ + UDP(3-) in the Golgi apparatus. N-acetylgalactosamine 3-beta-galactosyltransferase, Golgi apparatus (EC 2.4.1.122), encoded by HGNC:24337.
- T antigen (core 1) + UDP-N-acetyl-alpha-D-glucosamine(2-) -> Core 2 + H+ + UDP(3-) in the Golgi apparatus. Core 2 acetylglucosaminyltransferase, Golgi apparatus (EC 2.4.1.102), encoded by HGNC:17973 or HGNC:4203 or HGNC:4205.

Genes: HGNC:17973, HGNC:4203, HGNC:4205, HGNC:24141, HGNC:19873, HGNC:19875, HGNC:19877, HGNC:21531, HGNC:22946, HGNC:23242, HGNC:4123, HGNC:4124, HGNC:4125, HGNC:4126, HGNC:4127, HGNC:4128, HGNC:4129, HGNC:4130, HGNC:4131, HGNC:24337